72759.16 (emmamglass/PATHGENN): Sulfur metabolism
Organism: Staphylococcus aureus
5 reactions and 9 genes.
The model file names no subsystems; reactions are grouped by the subsystem or pathway that their identifiers have in BiGG, VMH, KEGG or MetaCyc, so a group may be only a fragment of its pathway.
The model names genes by KEGG entries, such as sau:SA1526. These are probably homologs, not this organism's own genes.

reaction | equation | compartment | EC | gene rule | PMID
rxn33222_c: 3'-Phospho-5'-Adenylyl Sulfate 3'-Phosphohydrolase | 3-phosphoadenylylsulfate + H2O → APS + Phosphate | cytosol | 3.1.3.7 | sau:SA1526 or aae:aq_1630 | -
rxn07204_c: alkanesulfonate, reduced-FMN:oxygen oxidoreductase | Alkanesulfonate + FMNH2 + O2 ⇌ FMN + H2O + Sulfite + RCHO | cytosol | 1.14.14.5 | ava:Ava_2443 or sau:SA0328 or pam:PANA_1376 | -
rxn00949_c: L-Homocysteine Hydrogen-Sulfide-Lyase (Deaminating; 2-Oxobutanoate-Forming) | H2O + Homocysteine → NH3 + H+ + 2-Oxobutyrate + H2S | cytosol | 4.4.1.2 | sau:SA0419 | -
rxn16341_c: hydrogen-sulfide:flavocytochrome c oxidoreductase | 2 Cytochrome c3+ + H2S ⇌ S + H+ + 2 Cytochrome c2+ | cytosol | 1.8.2.3 | hag:BB497_07105 | -
rxn04961_c: thiosulfate:6-decylubiquinone oxidoreductase | Decylubiquinone + 2 H2S2O3 ⇌ Decylubiquinol + Tetrathionate | cytosol | 1.8.5.2 | clg:Calag_1231 or sah:SaurJH1_0747 | -